1683.0 (lanl/friendlyNets): Alanine, aspartate and glutamate metabolism
Organism: Bifidobacterium angulatum
16 reactions and 23 genes.
The model file names no subsystems; reactions are grouped by the subsystem or pathway that their identifiers have in BiGG, VMH, KEGG or MetaCyc, so a group may be only a fragment of its pathway.

1. Carbon-dioxide:ammonia ligase (ADP-forming,carbamate-phosphorylating) (rxn00113_c0), EC 6.3.4.16, 6.3.4.16-
   H2O + 2 ATP + CO2 + NH3 => Carbamoylphosphate + 2 ADP + Phosphate + 3 H+  (cytosol)
   Genes: AMK58163.1

2. L-Aspartic acid:oxygen oxidoreductase (deaminating) (rxn00262_c0), EC 1.4.3.16, 1.4.3.2
   O2 + H2O + L-Aspartate => NH3 + H2O2 + Oxaloacetate  (cytosol)
   Genes: AMK58534.1

3. L-Aspartate:2-oxoglutarate aminotransferase (rxn00260_c0), EC 2.6.1.1
   2-Oxoglutarate + L-Aspartate <=> L-Glutamate + Oxaloacetate  (cytosol)
   Genes: AMK57221.1 or AMK57700.1 or AMK57497.1 or AMK57221.1

4. L-Alanine:2-oxoglutarate aminotransferase (rxn00191_c0), EC 2.6.1.2
   2-Oxoglutarate + L-Alanine <=> Pyruvate + L-Glutamate  (cytosol)
   Genes: AMK58388.1 or AMK58546.1

5. L-glutamine:D-fructose-6-phosphate isomerase (deaminating) (rxn00555_c0), EC 2.6.1.16
   L-Glutamine + D-fructose-6-phosphate <=> L-Glutamate + D-Glucosamine phosphate  (cytosol)
   Genes: AMK57753.1

6. L-Glutamate:ammonia ligase (ADP-forming) (rxn00187_c0), EC 6.3.1.2
   ATP + NH3 + L-Glutamate => ADP + Phosphate + L-Glutamine + H+  (cytosol)
   Genes: AMK57828.1 or AMK58370.1

7. L-aspartate:L-glutamine amido-ligase (AMP-forming) (rxn00416_c0), EC 6.3.5.4
   L-Glutamine + H2O + ATP + L-Aspartate => L-Asparagine + PPi + AMP + L-Glutamate + 2 H+  (cytosol)
   Genes: AMK57893.1

8. L-Glutamate:NADP+ oxidoreductase (deaminating) (rxn00184_c0), EC 1.4.1.3, 1.4.1.4
   H2O + NADP + L-Glutamate <=> NADPH + NH3 + 2-Oxoglutarate + H+  (cytosol)
   Genes: AMK58082.1 or AMK58081.1 or AMK57352.1

9. L-Glutamate:NADP+ oxidoreductase (transaminating) (rxn00085_c0), EC 1.4.1.13
   NADP + 2 L-Glutamate <=> NADPH + 2-Oxoglutarate + L-Glutamine + H+  (cytosol)
   Genes: AMK58082.1 and AMK58081.1

10. L-Glutamine amidohydrolase (rxn00189_c0), EC 3.5.1.2, 3.5.1.38, 6.3.5.4
   H2O + L-Glutamine => NH3 + L-Glutamate  (cytosol)
   Genes: AMK57848.1 or AMK58529.1 or AMK57978.1

11. L-glutamate 1-carboxy-lyase (4-aminobutanoate-forming) (rxn00194_c0), EC 4.1.1.15
   L-Glutamate + H+ => CO2 + GABA  (cytosol)
   Genes: AMK57810.1

12. L-Asparagine amidohydrolase (rxn00342_c0), EC 3.5.1.1, 3.5.1.38
   H2O + L-Asparagine => NH3 + L-Aspartate  (cytosol)
   Genes: AMK57310.1

13. aspartate racemase (rxn00348_c0), EC 5.1.1.13
   L-Aspartate <=> D-Aspartate  (cytosol)
   Genes: AMK57884.1

14. L-Citrulline:L-aspartate ligase (AMP-forming) (rxn01434_c0), EC 6.3.4.5
   Citrulline + ATP + L-Aspartate => PPi + AMP + 2 H+ + L-Argininosuccinate  (cytosol)
   Genes: AMK58355.1

15. 2-(Nomega-L-arginino)succinate arginine-lyase (fumarate-forming) (rxn00802_c0), EC 4.3.2.1
   L-Argininosuccinate <=> L-Arginine + Fumarate  (cytosol)
   Genes: AMK58354.1

16. L-Aspartate ammonia-lyase (rxn00347_c0), EC 3.5.1.38, 4.3.1.1
   L-Aspartate <=> NH3 + Fumarate  (cytosol)
   Genes: AMK58493.1